A KEGG organism pathway
Organism: Fibrella sp. ES10-3-2-2 (Prokaryotes > Bacteria > Bacteroidota > Fibrella)
The steps and any description are KEGG's general ones. This genome's genes are matched to them by orthology.

[Reaction sequence 1]
1) Pyruvate => (S)-2-Acetolactate. (S)-2-Acetolactate + CO2 <=> 2 Pyruvate (R00226, EC 2.2.1.6). Catalysed by acetolactate synthase I/II/III large subunit: A6C57_06865; acetolactate synthase I/III small subunit: A6C57_06860.
2) (S)-2-Acetolactate <=> 3-Hydroxy-3-methyl-2-oxobutanoic acid (R05071, EC 1.1.1.86). Catalysed by ketol-acid reductoisomerase: A6C57_06850.
3) 3-Hydroxy-3-methyl-2-oxobutanoic acid => (R)-2,3-Dihydroxy-3-methylbutanoate. (R)-2,3-Dihydroxy-3-methylbutanoate + NADP+ <=> 3-Hydroxy-3-methyl-2-oxobutanoic acid + NADPH + H+ (R04440, EC 1.1.1.86). Catalysed by ketol-acid reductoisomerase: A6C57_06850.
  Alternative to steps 2-3: (S)-2-Acetolactate => (R)-2,3-Dihydroxy-3-methylbutanoate. (R)-2,3-Dihydroxy-3-methylbutanoate + NADP+ <=> (S)-2-Acetolactate + NADPH + H+ (R04439, EC 1.1.1.86). Catalysed by ketol-acid reductoisomerase: A6C57_06850.
4) (R)-2,3-Dihydroxy-3-methylbutanoate => 3-Methyl-2-oxobutanoic acid. (R)-2,3-Dihydroxy-3-methylbutanoate <=> 3-Methyl-2-oxobutanoic acid + H2O (R04441, EC 4.2.1.9). Catalysed by dihydroxy-acid dehydratase: A6C57_06875.
5) 3-Methyl-2-oxobutanoic acid <=> L-Valine. L-Valine + 2-Oxoglutarate <=> 3-Methyl-2-oxobutanoic acid + L-Glutamate (R01214, EC 2.6.1.42). Catalysed by branched-chain amino acid aminotransferase: A6C57_05600.
6) New starting compound: 2-Oxobutanoate => (S)-2-Aceto-2-hydroxybutanoate. Pyruvate + 2-Oxobutanoate <=> (S)-2-Aceto-2-hydroxybutanoate + CO2 (R08648, EC 2.2.1.6). Catalysed by acetolactate synthase I/II/III large subunit: A6C57_06865; acetolactate synthase I/III small subunit: A6C57_06860.
7) (S)-2-Aceto-2-hydroxybutanoate <=> (R)-3-Hydroxy-3-methyl-2-oxopentanoate (R05069, EC 1.1.1.86). Catalysed by ketol-acid reductoisomerase: A6C57_06850.
8) (R)-3-Hydroxy-3-methyl-2-oxopentanoate => (R)-2,3-Dihydroxy-3-methylpentanoate. (R)-2,3-Dihydroxy-3-methylpentanoate + NADP+ <=> (R)-3-Hydroxy-3-methyl-2-oxopentanoate + NADPH + H+ (R05068, EC 1.1.1.86). Catalysed by ketol-acid reductoisomerase: A6C57_06850.
9) (R)-2,3-Dihydroxy-3-methylpentanoate => (S)-3-Methyl-2-oxopentanoic acid. (R)-2,3-Dihydroxy-3-methylpentanoate <=> (S)-3-Methyl-2-oxopentanoic acid + H2O (R05070, EC 4.2.1.9). Catalysed by dihydroxy-acid dehydratase: A6C57_06875.
10) (S)-3-Methyl-2-oxopentanoic acid <=> L-Isoleucine. L-Isoleucine + 2-Oxoglutarate <=> (S)-3-Methyl-2-oxopentanoic acid + L-Glutamate (R02199, EC 2.6.1.42). Catalysed by branched-chain amino acid aminotransferase: A6C57_05600.

[Reaction sequence 2]
1) Oxaloacetate + Acetyl-CoA => Citrate. Citrate + CoA <=> Acetyl-CoA + H2O + Oxaloacetate (R00351, EC 2.3.3.1). Catalysed by citrate synthase: gltA (A6C57_11760).
2) Citrate => Isocitrate. Citrate <=> cis-Aconitate + H2O (R01325, EC 4.2.1.3). Catalysed by aconitate hydratase A / 2-methylisocitrate dehydratase: A6C57_18405. Then: Isocitrate <=> cis-Aconitate + H2O (R01900, EC 4.2.1.3). Catalysed by aconitate hydratase A / 2-methylisocitrate dehydratase: A6C57_18405. Alternatively: Citrate <=> Isocitrate (R01324, EC 4.2.1.3). Catalysed by aconitate hydratase A / 2-methylisocitrate dehydratase: A6C57_18405.
3) Isocitrate => 2-Oxoglutarate. Isocitrate + NADP+ <=> Oxalosuccinate + NADPH + H+ (R01899, EC 1.1.1.42). Catalysed by isocitrate dehydrogenase: A6C57_00770. Then: Oxalosuccinate <=> 2-Oxoglutarate + CO2 (R00268, EC 1.1.1.42). Catalysed by isocitrate dehydrogenase: A6C57_00770. Alternatively: Isocitrate + NADP+ <=> 2-Oxoglutarate + CO2 + NADPH + H+ (R00267, EC 1.1.1.42). Catalysed by isocitrate dehydrogenase: A6C57_00770.

[Reaction sequence 3]
1) L-Glutamate => N-Acetyl-L-glutamate. Acetyl-CoA + L-Glutamate <=> CoA + N-Acetyl-L-glutamate (R00259, EC 2.3.1.1). Catalysed by amino-acid N-acetyltransferase: A6C57_09510.
2) N-Acetyl-L-glutamate => N-Acetyl-L-glutamate 5-phosphate. ATP + N-Acetyl-L-glutamate <=> ADP + N-Acetyl-L-glutamate 5-phosphate (R02649, EC 2.7.2.8). Catalysed by acetylglutamate kinase: A6C57_17530.
3) N-Acetyl-L-glutamate 5-phosphate => N-Acetyl-L-glutamate 5-semialdehyde. N-Acetyl-L-glutamate 5-semialdehyde + Orthophosphate + NADP+ <=> N-Acetyl-L-glutamate 5-phosphate + NADPH + H+ (R03443, EC 1.2.1.38). Catalysed by N-acetyl-gamma-glutamyl-phosphate reductase: A6C57_14510.
4) N-Acetyl-L-glutamate 5-semialdehyde => N-Acetylornithine. N-Acetylornithine + 2-Oxoglutarate <=> N-Acetyl-L-glutamate 5-semialdehyde + L-Glutamate (R02283, EC 2.6.1.11). Catalysed by acetylornithine/N-succinyldiaminopimelate aminotransferase: A6C57_17520.
5) N-Acetylornithine => L-Ornithine. N-Acetylornithine + H2O <=> Acetate + L-Ornithine (R00669, EC 3.5.1.16). Catalysed by acetylornithine deacetylase: A6C57_20980.

[Reaction sequence 4]
1) Pyruvate => (R)-2-Methylmalate. Acetyl-CoA + Pyruvate + H2O <=> (R)-2-Methylmalate + CoA (R07399, EC 2.3.3.21). Catalysed by (R)-citramalate synthase: A6C57_06815.
2) (R)-2-Methylmalate => 2-Methylmaleate. (R)-2-Methylmalate <=> 2-Methylmaleate + H2O (R03896, EC 4.2.1.35). Catalysed by 3-isopropylmalate/(R)-2-methylmalate dehydratase large subunit: A6C57_06825; 3-isopropylmalate/(R)-2-methylmalate dehydratase small subunit: A6C57_06820.
3) 2-Methylmaleate => D-erythro-3-Methylmalate. 2-Methylmaleate + H2O <=> D-erythro-3-Methylmalate (R03898, EC 4.2.1.35). Catalysed by 3-isopropylmalate/(R)-2-methylmalate dehydratase large subunit: A6C57_06825; 3-isopropylmalate/(R)-2-methylmalate dehydratase small subunit: A6C57_06820.
4) D-erythro-3-Methylmalate => 2-Oxobutanoate. 2-Oxobutanoate + CO2 + NADH + H+ <=> D-erythro-3-Methylmalate + NAD+ (R00994, EC 1.1.1.85). Catalysed by 3-isopropylmalate dehydrogenase: A6C57_06810.

[Reaction sequence 5 (genes listed for only part of it)]
1) 3-Methyl-2-oxobutanoic acid + Acetyl-CoA => alpha-Isopropylmalate. Reaction R01213. No gene is listed for this step.
2) alpha-Isopropylmalate => (2R,3S)-3-Isopropylmalate. alpha-Isopropylmalate <=> 2-Isopropylmaleate + H2O (R03968, EC 4.2.1.33). Catalysed by 3-isopropylmalate/(R)-2-methylmalate dehydratase large subunit: A6C57_06825; 3-isopropylmalate/(R)-2-methylmalate dehydratase small subunit: A6C57_06820. Then: (2R,3S)-3-Isopropylmalate <=> 2-Isopropylmaleate + H2O (R04001, EC 4.2.1.33). Catalysed by 3-isopropylmalate/(R)-2-methylmalate dehydratase large subunit: A6C57_06825; 3-isopropylmalate/(R)-2-methylmalate dehydratase small subunit: A6C57_06820.
3) (2R,3S)-3-Isopropylmalate => 4-Methyl-2-oxopentanoate. (2R,3S)-3-Isopropylmalate + NAD+ <=> (2S)-2-Isopropyl-3-oxosuccinate + NADH + H+ (R04426, EC 1.1.1.85). Catalysed by 3-isopropylmalate dehydrogenase: A6C57_06810. Then: 4-Methyl-2-oxopentanoate + CO2 <=> (2S)-2-Isopropyl-3-oxosuccinate (R01652). Non-enzymatic.

[Further reactions]
  L-Aspartate => 4-Phospho-L-aspartate. ATP + L-Aspartate <=> ADP + 4-Phospho-L-aspartate (R00480, EC 2.7.2.4). Catalysed by aspartate kinase: A6C57_08635, A6C57_12270.
  4-Phospho-L-aspartate => L-Aspartate 4-semialdehyde. L-Aspartate 4-semialdehyde + Orthophosphate + NADP+ <=> 4-Phospho-L-aspartate + NADPH + H+ (R02291, EC 1.2.1.11). Catalysed by aspartate-semialdehyde dehydrogenase: A6C57_08975.
  2-Oxoglutarate <=> L-Glutamate. L-Alanine + 2-Oxoglutarate <=> Pyruvate + L-Glutamate (R00258, EC 2.6.1.2). Catalysed by alanine-synthesizing transaminase: A6C57_14055.
  Links 2-Oxoglutarate + L-Phenylalanine and L-Glutamate + Phenylpyruvate. L-Phenylalanine + 2-Oxoglutarate <=> Phenylpyruvate + L-Glutamate (R00694, EC 2.6.1.1). Catalysed by aspartate aminotransferase: A6C57_08350.
  Links 2-Oxoglutarate + L-Tyrosine and L-Glutamate + 3-(4-Hydroxyphenyl)pyruvate. L-Tyrosine + 2-Oxoglutarate <=> 3-(4-Hydroxyphenyl)pyruvate + L-Glutamate (R00734, EC 2.6.1.1). Catalysed by aspartate aminotransferase: A6C57_08350.
  2-Oxoglutarate => Succinyl-CoA. 2-Oxoglutarate + CoA + NAD+ <=> Succinyl-CoA + CO2 + NADH + H+ (R08549, EC 1.2.1.105). Catalysed by 2-oxoglutarate dehydrogenase E1 component: A6C57_04175; dihydrolipoyl dehydrogenase: A6C57_03950, A6C57_04155; 2-oxoglutarate dehydrogenase E2 component (dihydrolipoamide succinyltransferase): A6C57_04170, A6C57_17490.
  2-Oxoadipate => Glutaryl-CoA. 2-Oxoadipate + CoA + NAD+ <=> Glutaryl-CoA + CO2 + NADH + H+ (R01933, EC 1.2.1.-). Catalysed by dihydrolipoyl dehydrogenase: A6C57_03950, A6C57_04155; 2-oxoglutarate dehydrogenase E2 component (dihydrolipoamide succinyltransferase): A6C57_04170, A6C57_17490.
  Pyruvate => Acetyl-CoA. Pyruvate + CoA + NAD+ <=> Acetyl-CoA + CO2 + NADH + H+ (R00209, EC 1.2.1.104). Catalysed by pyruvate dehydrogenase E1 component subunit alpha: A6C57_12255; pyruvate dehydrogenase E1 component subunit beta: A6C57_14725; dihydrolipoyl dehydrogenase: A6C57_03950, A6C57_04155; pyruvate dehydrogenase E2 component (dihydrolipoyllysine-residue acetyltransferase): A6C57_01555.
  3-Methyl-2-oxobutanoic acid => 2-Methylpropanoyl-CoA. 3-Methyl-2-oxobutanoic acid + CoA + NAD+ <=> 2-Methylpropanoyl-CoA + CO2 + NADH + H+ (R01210, EC 1.2.1.25). Catalysed by dihydrolipoyl dehydrogenase: A6C57_03950, A6C57_04155.
  2-Oxobutanoate <=> (S)-2-Aminobutanoate. (S)-2-Aminobutanoate + 2-Oxoglutarate <=> 2-Oxobutanoate + L-Glutamate (R10991, EC 2.6.1.42). Catalysed by branched-chain amino acid aminotransferase: A6C57_05600.
  (S)-3-Methyl-2-oxopentanoic acid => (S)-2-Methylbutanoyl-CoA. (S)-3-Methyl-2-oxopentanoic acid + CoA + NAD+ <=> (S)-2-Methylbutanoyl-CoA + CO2 + NADH + H+ (R03171, EC 1.2.1.25). Catalysed by dihydrolipoyl dehydrogenase: A6C57_03950, A6C57_04155.
  Oxaloacetate <=> L-Aspartate. L-Aspartate + 2-Oxoglutarate <=> Oxaloacetate + L-Glutamate (R00355, EC 2.6.1.1). Catalysed by aspartate aminotransferase: A6C57_08350.
  alpha-Isopropylmalate => (2R,3S)-3-Isopropylmalate. (2R,3S)-3-Isopropylmalate <=> alpha-Isopropylmalate (R10170, EC 4.2.1.33). Catalysed by 3-isopropylmalate/(R)-2-methylmalate dehydratase large subunit: A6C57_06825; 3-isopropylmalate/(R)-2-methylmalate dehydratase small subunit: A6C57_06820.
  (2R,3S)-3-Isopropylmalate => 4-Methyl-2-oxopentanoate. (2R,3S)-3-Isopropylmalate + NAD+ <=> 4-Methyl-2-oxopentanoate + CO2 + NADH + H+ (R10052, EC 1.1.1.85). Catalysed by 3-isopropylmalate dehydrogenase: A6C57_06810.
  4-Methyl-2-oxopentanoate <=> L-Leucine. L-Leucine + 2-Oxoglutarate <=> 4-Methyl-2-oxopentanoate + L-Glutamate (R01090, EC 2.6.1.42). Catalysed by branched-chain amino acid aminotransferase: A6C57_05600.
  4-Methyl-2-oxopentanoate => 3-Methylbutanoyl-CoA. 4-Methyl-2-oxopentanoate + CoA + NAD+ <=> 3-Methylbutanoyl-CoA + CO2 + NADH + H+ (R01651, EC 1.2.1.25). Catalysed by dihydrolipoyl dehydrogenase: A6C57_03950, A6C57_04155.
  2-(2'-Methylthio)ethylmalic acid <=> 3-(2'-Methylthio)ethylmalic acid (R08620, EC 4.2.1.170). Catalysed by 3-isopropylmalate/(R)-2-methylmalate dehydratase large subunit: A6C57_06825.
  Links 2-Oxo-5-methylthiopentanoic acid and Homomethionine. 2-Oxo-5-methylthiopentanoic acid + L-Amino acid <=> Homomethionine + 2-Oxo acid (R08622, EC 2.6.1.-). Catalysed by branched-chain amino acid aminotransferase: A6C57_05600.
  2-(3'-Methylthio)propylmalic acid <=> 3-(3'-Methylthio)propylmalic acid (R08624, EC 4.2.1.170). Catalysed by 3-isopropylmalate/(R)-2-methylmalate dehydratase large subunit: A6C57_06825.
  Links 2-Oxo-6-methylthiohexanoic acid and Dihomomethionine. 2-Oxo-6-methylthiohexanoic acid + L-Amino acid <=> Dihomomethionine + 2-Oxo acid (R08626, EC 2.6.1.-). Catalysed by branched-chain amino acid aminotransferase: A6C57_05600.
  2-(4'-Methylthio)butylmalic acid <=> 3-(4'-Methylthio)butylmalic acid (R08628, EC 4.2.1.170). Catalysed by 3-isopropylmalate/(R)-2-methylmalate dehydratase large subunit: A6C57_06825.
  2-(5'-Methylthio)pentylmalic acid <=> 3-(5'-Methylthio)pentylmalic acid (R08634, EC 4.2.1.170). Catalysed by 3-isopropylmalate/(R)-2-methylmalate dehydratase large subunit: A6C57_06825.
  2-(6'-Methylthio)hexylmalic acid <=> 3-(6'-Methylthio)hexylmalic acid (R08641, EC 4.2.1.170). Catalysed by 3-isopropylmalate/(R)-2-methylmalate dehydratase large subunit: A6C57_06825.
  2-(7'-Methylthio)heptylmalic acid <=> 3-(7'-Methylthio)heptylmalic acid (R08645, EC 4.2.1.170). Catalysed by 3-isopropylmalate/(R)-2-methylmalate dehydratase large subunit: A6C57_06825.

Name of this pathway: 2-Oxocarboxylic acid metabolism - Fibrella sp. ES10-3-2-2
KEGG pathway fib01210
Class: Pathway map

[Modules complete in this genome]
  Valine/isoleucine biosynthesis, pyruvate => valine / 2-oxobutanoate => isoleucine (M00019)
  Ornithine biosynthesis, glutamate => ornithine (M00028)
  Citrate cycle, first carbon oxidation, oxaloacetate => 2-oxoglutarate (M00010)
  Citrate cycle, second carbon oxidation, 2-oxoglutarate => oxaloacetate (M00011)
  Isoleucine biosynthesis, pyruvate => 2-oxobutanoate (M00535)
  Pyruvate oxidation, pyruvate => acetyl-CoA (M00307)
